Arginine and proline metabolism in Companilactobacillus paralimentarius
Subsystem of Lactobacillus paralimentarius strain KACC 16343 (Tjmoutinho/Lactobacillus), a genome-scale metabolic model of Companilactobacillus paralimentarius. It holds 12 reactions and 7 genes.
The model file names no subsystems; reactions are grouped by the subsystem or pathway that their identifiers have in BiGG, VMH, KEGG or MetaCyc, so a group may be only a fragment of its pathway.

1. ATP:L-glutamate 5-phosphotransferase, EC 2.7.2.11
   ATP + L-Glutamate <-> ADP + L-Glutamyl 5-phosphate  (cytosol)
   Genes: 83526_._4_._peg_._2051

2. L-glutamate-5-semialdehyde:NADP+ 5-oxidoreductase (phosphorylating), EC 1.2.1.41
   NADPH + H+ + L-Glutamyl 5-phosphate -> NADP + Phosphate + L-Glutamate5-semialdehyde  (cytosol)
   Genes: 83526_._4_._peg_._2049

3. L-glutamate 5-semialdehyde dehydratase (spontaneous)
   L-Glutamate5-semialdehyde -> H2O + H+ + 1-Pyrroline-5-carboxylate  (cytosol)

4. L-Proline:NADP+ 5-oxidoreductase, EC 1.5.1.2
   NADP + L-Proline <-> NADPH + 2 H+ + 1-Pyrroline-5-carboxylate  (cytosol)
   Genes: 83526_._4_._peg_._1595

5. L-Proline:NAD+ 5-oxidoreductase, EC 1.5.1.2
   NAD + L-Proline <-> NADH + 2 H+ + 1-Pyrroline-5-carboxylate  (cytosol)
   Genes: 83526_._4_._peg_._1595

6. L-Ornithine:2-oxo-acid aminotransferase, EC 2.6.1.13
   L-Glutamate + L-Glutamate5-semialdehyde -> 2-Oxoglutarate + Ornithine  (cytosol)

7. L-ornithine carboxy-lyase (putrescine-forming), EC 4.1.1.17
   Ornithine + H+ -> CO2 + Putrescine  (cytosol)
   Genes: 83526_._4_._peg_._2375

8. Creatinine iminohydrolase, EC 3.5.4.1, 3.5.4.21
   H2O + H+ + Creatinine <-> NH3 + N-Methylhydantoin  (cytosol)
   Genes: 83526_._4_._peg_._458

9. 1-Pyrroline-4-hydroxy-2-carboxylate aminohydrolase (decyclizing), EC 3.5.4.22
   NH3 + 2,5-Dioxopentanoate -> H2O + H+ + 1-Pyrroline-4-hydroxy-2-carboxylate  (cytosol)
   Genes: 83526_._4_._peg_._461

10. gamma-glutamyl-gamma aminobutyric acid dehydrogenase, EC 1.2.1.-
   H2O + NADP + gamma-glutamyl-gamma-butyraldehyde -> NADPH + 2 H+ + gamma-Glutamyl-GABA  (cytosol)
   Genes: 83526_._4_._peg_._2381

11. 4-aminobutanal:NAD+ 1-oxidoreductase, EC 1.2.1.-, 1.2.1.19, 1.2.1.3
   H2O + NAD + 4-Aminobutanal -> NADH + 2 H+ + GABA  (cytosol)
   Genes: 83526_._4_._peg_._2381

12. rxn05126, EC 1.2.1.-
   H2O + NAD + gamma-glutamyl-gamma-butyraldehyde -> NADH + 2 H+ + gamma-Glutamyl-GABA  (cytosol)
   Genes: 83526_._4_._peg_._2381